blankName (saracardoso/Metabolic_Models): Transport reactions (part 3 of 22)
Organism: Homo sapiens
4034 reactions and 586 genes.

- Na+ [extracellular] + sulfotaurolithocholate [extracellular] -> Na+ [cytosol] + sulfotaurolithocholate [cytosol]. MAR09621, encoded by SLC10A6. Closed in the default model.
- HCO3- [cytosol] + S-glutathionyl-2-4-dinitrobenzene [cytosol] + taurolithocholate [extracellular] -> HCO3- [extracellular] + S-glutathionyl-2-4-dinitrobenzene [extracellular] + taurolithocholate [cytosol]. MAR06072, encoded by SLCO1A2 and SLCO1B3. PMID 11076394, 11076396, 14579113. MetaNetX MNXR106067. Closed in the default model.
- HCO3- [cytosol] + S-glutathionyl-ethacrynic acid [cytosol] + taurolithocholate [extracellular] -> HCO3- [extracellular] + S-glutathionyl-ethacrynic acid [extracellular] + taurolithocholate [cytosol]. MAR06073, encoded by SLCO1A2 and SLCO1B3. PMID 11076394, 11076396, 14579113. MetaNetX MNXR106068. Closed in the default model.
- glycolithocholate [extracellular] + HCO3- [cytosol] + S-glutathionyl-2-4-dinitrobenzene [cytosol] -> glycolithocholate [cytosol] + HCO3- [extracellular] + S-glutathionyl-2-4-dinitrobenzene [extracellular]. MAR06075, encoded by SLCO1A2 and SLCO1B3. PMID 11076394, 11076396, 14579113. MetaNetX MNXR106070. Closed in the default model.
- glycolithocholate [extracellular] + HCO3- [cytosol] + S-glutathionyl-ethacrynic acid [cytosol] -> glycolithocholate [cytosol] + HCO3- [extracellular] + S-glutathionyl-ethacrynic acid [extracellular]. MAR06076, encoded by SLCO1A2 and SLCO1B3. PMID 11076394, 11076396, 14579113. MetaNetX MNXR106071. Closed in the default model.
- HCO3- [cytosol] + S-glutathionyl-2-4-dinitrobenzene [cytosol] + tauroursodeoxycholate [extracellular] -> HCO3- [extracellular] + S-glutathionyl-2-4-dinitrobenzene [extracellular] + tauroursodeoxycholate [cytosol]. MAR06081, encoded by SLCO1A2 and SLCO1B3. PMID 11076394, 11076396, 14579113. MetaNetX MNXR106076. Closed in the default model.
- HCO3- [cytosol] + S-glutathionyl-ethacrynic acid [cytosol] + tauroursodeoxycholate [extracellular] -> HCO3- [extracellular] + S-glutathionyl-ethacrynic acid [extracellular] + tauroursodeoxycholate [cytosol]. MAR06082, encoded by SLCO1A2 and SLCO1B3. PMID 11076394, 11076396, 14579113. MetaNetX MNXR106077. Closed in the default model.
- glycoursodeoxycholate [extracellular] + HCO3- [cytosol] + S-glutathionyl-2-4-dinitrobenzene [cytosol] -> glycoursodeoxycholate [cytosol] + HCO3- [extracellular] + S-glutathionyl-2-4-dinitrobenzene [extracellular]. MAR06084, encoded by SLCO1A2 and SLCO1B3. PMID 11076394, 11076396, 14579113. MetaNetX MNXR106079. Closed in the default model.
- glycoursodeoxycholate [extracellular] + HCO3- [cytosol] + S-glutathionyl-ethacrynic acid [cytosol] -> glycoursodeoxycholate [cytosol] + HCO3- [extracellular] + S-glutathionyl-ethacrynic acid [extracellular]. MAR06085, encoded by SLCO1A2 and SLCO1B3. PMID 11076394, 11076396, 14579113. MetaNetX MNXR106080. Closed in the default model.
- HCO3- [cytosol] + S-glutathionyl-2-4-dinitrobenzene [cytosol] + sulfoglycolithocholate [extracellular] -> HCO3- [extracellular] + S-glutathionyl-2-4-dinitrobenzene [extracellular] + sulfoglycolithocholate [cytosol]. MAR06087, encoded by SLCO1A2 and SLCO1B3. PMID 11076394, 11076396, 14579113. MetaNetX MNXR106082. Closed in the default model.
- HCO3- [cytosol] + S-glutathionyl-ethacrynic acid [cytosol] + sulfoglycolithocholate [extracellular] -> HCO3- [extracellular] + S-glutathionyl-ethacrynic acid [extracellular] + sulfoglycolithocholate [cytosol]. MAR06088, encoded by SLCO1A2 and SLCO1B3. PMID 11076394, 11076396, 14579113. MetaNetX MNXR106083. Closed in the default model.
- bilirubin [extracellular] + GSH [cytosol] + HCO3- [cytosol] -> bilirubin [cytosol] + GSH [extracellular] + HCO3- [extracellular]. MAR06095, encoded by SLCO1A2 and SLCO1B3. PMID 11076394, 11076396, 14579113. MetaNetX MNXR106090. Closed in the default model.
- HCO3- [cytosol] + thyroxine [extracellular] -> HCO3- [extracellular] + thyroxine [cytosol]. MAR06096, encoded by SLCO1A2 or SLCO4A1 or SLCO1B1 or SLCO1C1. MetaNetX MNXR104855. Closed in the default model.
- thyroxine [cytosol] -> thyroxine [extracellular]. MAR06055, encoded by SLCO4A1 or SLCO1B1 or SLCO1C1 or SLC16A2 or SLCO3A1. PMID 12883891, 12856180, 11023036, 1554704, 18021224, 4553030, 793184, 8725559, 8781017, 12739169. MetaNetX MNXR104856. Closed in the default model.
- GSH [cytosol] + HCO3- [cytosol] + thyroxine [extracellular] -> GSH [extracellular] + HCO3- [extracellular] + thyroxine [cytosol]. MAR06097, encoded by SLCO1A2 and SLCO1B3. PMID 11076394, 11076396, 14579113. MetaNetX MNXR106091. Closed in the default model.
- HCO3- [cytosol] + S-glutathionyl-2-4-dinitrobenzene [cytosol] + thyroxine [extracellular] -> HCO3- [extracellular] + S-glutathionyl-2-4-dinitrobenzene [extracellular] + thyroxine [cytosol]. MAR06112, encoded by SLCO1A2 and SLCO1B3. PMID 14579113, 11076396. MetaNetX MNXR106104. Closed in the default model.
- HCO3- [cytosol] + S-glutathionyl-ethacrynic acid [cytosol] + thyroxine [extracellular] -> HCO3- [extracellular] + S-glutathionyl-ethacrynic acid [extracellular] + thyroxine [cytosol]. MAR06113, encoded by SLCO1A2 and SLCO1B3. PMID 14579113, 11076396. MetaNetX MNXR106105. Closed in the default model.
- HCO3- [cytosol] + triiodothyronine [extracellular] -> HCO3- [extracellular] + triiodothyronine [cytosol]. MAR06098, encoded by SLCO1A2 or SLCO4A1 or SLCO1B3 or SLCO1B1 or SLCO1C1. MetaNetX MNXR104938. Closed in the default model.
- triiodothyronine [cytosol] -> triiodothyronine [extracellular]. MAR06056, encoded by SLC16A2. PMID 12883891, 12856180, 11023036, 1554704, 18021224, 4553030, 793184, 8725559, 8781017, 12739169. MetaNetX MNXR104939. Closed in the default model.
- GSH [cytosol] + HCO3- [cytosol] + triiodothyronine [extracellular] -> GSH [extracellular] + HCO3- [extracellular] + triiodothyronine [cytosol]. MAR06099, encoded by SLCO1A2 and SLCO1B3. PMID 11076394, 11076396, 14579113. MetaNetX MNXR106092. Closed in the default model.
- triiodothyronine [cytosol] <-> triiodothyronine [endoplasmic reticulum]. MAR06797, no gene assigned.
- HCO3- [cytosol] + S-glutathionyl-2-4-dinitrobenzene [cytosol] + triiodothyronine [extracellular] -> HCO3- [extracellular] + S-glutathionyl-2-4-dinitrobenzene [extracellular] + triiodothyronine [cytosol]. MAR06115, encoded by SLCO1A2 and SLCO1B3. PMID 14579113, 11076396. MetaNetX MNXR106107. Closed in the default model.
- HCO3- [cytosol] + S-glutathionyl-ethacrynic acid [cytosol] + triiodothyronine [extracellular] -> HCO3- [extracellular] + S-glutathionyl-ethacrynic acid [extracellular] + triiodothyronine [cytosol]. MAR06116, encoded by SLCO1A2 and SLCO1B3. PMID 14579113, 11076396. MetaNetX MNXR106108. Closed in the default model.
- GSH [cytosol] + HCO3- [cytosol] + reverse triiodthyronine [extracellular] -> GSH [extracellular] + HCO3- [extracellular] + reverse triiodthyronine [cytosol]. MAR06100, encoded by SLCO1A2 and SLCO1B3. PMID 11076394, 11076396, 14579113. MetaNetX MNXR106093. Closed in the default model.
- reverse triiodthyronine [cytosol] <-> reverse triiodthyronine [extracellular]. MAR06257, encoded by SLCO4A1 or SLCO1B1 or SLCO1C1. PMID 12883891, 12856180, 11023036, 1554704, 18021224, 4553030, 793184, 8725559, 8781017, 12739169. MetaNetX MNXR106237.
- glutathionyl-leukotriene C4 [cytosol] + HCO3- [cytosol] + reverse triiodthyronine [extracellular] -> glutathionyl-leukotriene C4 [extracellular] + HCO3- [extracellular] + reverse triiodthyronine [cytosol]. MAR06117, encoded by SLCO1A2 and SLCO1B3. PMID 14579113, 11076396. MetaNetX MNXR106109. Closed in the default model.
- HCO3- [cytosol] + reverse triiodthyronine [extracellular] + S-glutathionyl-2-4-dinitrobenzene [cytosol] -> HCO3- [extracellular] + reverse triiodthyronine [cytosol] + S-glutathionyl-2-4-dinitrobenzene [extracellular]. MAR06118, encoded by SLCO1A2 and SLCO1B3. PMID 14579113, 11076396. MetaNetX MNXR106110. Closed in the default model.
- HCO3- [cytosol] + reverse triiodthyronine [extracellular] + S-glutathionyl-ethacrynic acid [cytosol] -> HCO3- [extracellular] + reverse triiodthyronine [cytosol] + S-glutathionyl-ethacrynic acid [extracellular]. MAR06119, encoded by SLCO1A2 and SLCO1B3. PMID 14579113, 11076396. MetaNetX MNXR106111. Closed in the default model.
- HCO3- [cytosol] + prostaglandin E2 [extracellular] -> HCO3- [extracellular] + prostaglandin E2 [cytosol]. MAR06101, encoded by SLCO1A2 or SLCO4A1 or SLCO2A1 or SLCO3A1. MetaNetX MNXR103201. Closed in the default model.
- ATP [cytosol] + H2O [cytosol] + prostaglandin E2 [cytosol] -> ADP [cytosol] + H+ [cytosol] + Pi [cytosol] + prostaglandin E2 [extracellular]. MAR08935, encoded by ABCC4. MetaNetX MNXR103203.
- GSH [cytosol] + HCO3- [cytosol] + prostaglandin E2 [extracellular] -> GSH [extracellular] + HCO3- [extracellular] + prostaglandin E2 [cytosol]. MAR06102, encoded by SLCO1A2 and SLCO1B3. PMID 11076394, 11076396, 14579113. MetaNetX MNXR106094. Closed in the default model.
- prostaglandin E2 [endoplasmic reticulum] <-> prostaglandin E2 [cytosol]. Transport of Prostaglandin E2, Endoplasmatic Reticulum (EC 6.2.1.2), no gene assigned. Rhea 50987, 50984.
- glutathionyl-leukotriene C4 [cytosol] + HCO3- [cytosol] + prostaglandin E2 [extracellular] -> glutathionyl-leukotriene C4 [extracellular] + HCO3- [extracellular] + prostaglandin E2 [cytosol]. MAR06120, encoded by SLCO1A2 and SLCO1B3. PMID 14579113, 11076396. MetaNetX MNXR106112. Closed in the default model.
- HCO3- [cytosol] + prostaglandin E2 [extracellular] + S-glutathionyl-ethacrynic acid [cytosol] -> HCO3- [extracellular] + prostaglandin E2 [cytosol] + S-glutathionyl-ethacrynic acid [extracellular]. MAR06122, encoded by SLCO1A2 and SLCO1B3. PMID 14579113, 11076396. MetaNetX MNXR106114. Closed in the default model.
- prostaglandin E2 [extracellular] -> prostaglandin E2 [cytosol]. MAR06246, encoded by SLC22A2 or SLC22A3 or SLCO2A1 or SLC22A1 or SLCO3A1. PMID 12883891, 12856180, 11023036, 1554704, 18021224, 4553030, 793184, 8725559, 8781017, 12739169. Rhea 50985, 50984. Closed in the default model.
- GSH [cytosol] + HCO3- [cytosol] + leukotriene C4 [extracellular] -> GSH [extracellular] + HCO3- [extracellular] + leukotriene C4 [cytosol]. MAR06103, encoded by SLCO1B1. PMID 11076394, 11076396, 14579113. MetaNetX MNXR106095. Closed in the default model.
- leukotriene C4 [cytosol] -> leukotriene C4 [extracellular]. MAR01082, encoded by ABCC1. PMID 2753893, 10064732. MetaNetX MNXR106233.
- glutathionyl-leukotriene C4 [cytosol] + HCO3- [cytosol] + leukotriene C4 [extracellular] -> glutathionyl-leukotriene C4 [extracellular] + HCO3- [extracellular] + leukotriene C4 [cytosol]. MAR06126, encoded by SLCO1B1. PMID 14579113, 11076396. MetaNetX MNXR106118. Closed in the default model.
- HCO3- [cytosol] + leukotriene C4 [extracellular] + S-glutathionyl-2-4-dinitrobenzene [cytosol] -> HCO3- [extracellular] + leukotriene C4 [cytosol] + S-glutathionyl-2-4-dinitrobenzene [extracellular]. MAR06127, encoded by SLCO1B1. PMID 14579113, 11076396. MetaNetX MNXR106119. Closed in the default model.
- HCO3- [cytosol] + leukotriene C4 [extracellular] + S-glutathionyl-ethacrynic acid [cytosol] -> HCO3- [extracellular] + leukotriene C4 [cytosol] + S-glutathionyl-ethacrynic acid [extracellular]. MAR06128, encoded by SLCO1B1. PMID 14579113, 11076396. MetaNetX MNXR106120. Closed in the default model.
- HCO3- [cytosol] + leukotriene C4 [extracellular] -> HCO3- [extracellular] + leukotriene C4 [cytosol]. MAR08551, encoded by SLCO1B3 or SLCO1B1. MetaNetX MNXR101046. Closed in the default model.
- ATP [cytosol] + H2O [cytosol] + leukotriene C4 [extracellular] -> ADP [cytosol] + H+ [cytosol] + leukotriene C4 [cytosol] + Pi [cytosol]. Leukotriene Transport by ABCa8, encoded by ABCA8. Rhea 65961, 65960. Closed in the default model.
- GSH [cytosol] + HCO3- [cytosol] + thromboxane B2 [extracellular] -> GSH [extracellular] + HCO3- [extracellular] + thromboxane B2 [cytosol]. MAR06105, encoded by SLCO1B1. PMID 11076394, 11076396, 14579113. MetaNetX MNXR106097. Closed in the default model.
- thromboxane B2 [cytosol] -> thromboxane B2 [extracellular]. MAR06253, encoded by SLC22A10. PMID 12883891, 12856180, 11023036, 1554704, 18021224, 4553030, 793184, 8725559, 8781017, 12739169. Rhea 50995, 50992; MetaNetX MNXR106236. Closed in the default model.
- glutathionyl-leukotriene C4 [cytosol] + HCO3- [cytosol] + thromboxane B2 [extracellular] -> glutathionyl-leukotriene C4 [extracellular] + HCO3- [extracellular] + thromboxane B2 [cytosol]. MAR06145, encoded by SLCO1B1. PMID 14579113, 11076396. MetaNetX MNXR106136. Closed in the default model.
- thromboxane B2 [cytosol] <-> thromboxane B2 [endoplasmic reticulum]. Transport of Thromboxane B2, no gene assigned. Rhea 50995, 50992; MetaNetX MNXR106236.
- ATP [cytosol] + H2O [cytosol] + thromboxane B2 [cytosol] -> ADP [cytosol] + H+ [cytosol] + Pi [cytosol] + thromboxane B2 [extracellular]. Transport of Thromboxane B2, no gene assigned. PMID 15070098. MetaNetX MNXR163125. Closed in the default model.
- HCO3- [cytosol] + S-glutathionyl-ethacrynic acid [cytosol] + thromboxane B2 [extracellular] -> HCO3- [extracellular] + S-glutathionyl-ethacrynic acid [extracellular] + thromboxane B2 [cytosol]. MAR06147, encoded by SLCO1B1. PMID 14579113, 11076396. MetaNetX MNXR106138. Closed in the default model.
- GSH [cytosol] + HCO3- [cytosol] + leukotriene E4 [extracellular] -> GSH [extracellular] + HCO3- [extracellular] + leukotriene E4 [cytosol]. MAR06106, encoded by SLCO1B1. PMID 11076394, 11076396, 14579113. MetaNetX MNXR106098. Closed in the default model.
- leukotriene E4 [cytosol] -> leukotriene E4 [extracellular]. MAR01086, encoded by SLC22A10. PMID 12883891, 12856180, 11023036, 1554704, 18021224, 4553030, 793184, 8725559, 8781017, 12739169. Closed in the default model.
- glutathionyl-leukotriene C4 [cytosol] + HCO3- [cytosol] + leukotriene E4 [extracellular] -> glutathionyl-leukotriene C4 [extracellular] + HCO3- [extracellular] + leukotriene E4 [cytosol]. MAR06154, encoded by SLCO1B1. PMID 14579113, 11076396. MetaNetX MNXR106145. Closed in the default model.
- leukotriene E4 [cytosol] -> leukotriene E4 [peroxisome]. MAR01286, no gene assigned.
- leukotriene E4 [cytosol] <-> leukotriene E4 [nucleus]. MAR01089, no gene assigned.
- HCO3- [cytosol] + leukotriene E4 [extracellular] + S-glutathionyl-2-4-dinitrobenzene [cytosol] -> HCO3- [extracellular] + leukotriene E4 [cytosol] + S-glutathionyl-2-4-dinitrobenzene [extracellular]. MAR06155, encoded by SLCO1B1. PMID 14579113, 11076396. MetaNetX MNXR106146. Closed in the default model.
- bilirubin [extracellular] + glutathionyl-leukotriene C4 [cytosol] + HCO3- [cytosol] -> bilirubin [cytosol] + glutathionyl-leukotriene C4 [extracellular] + HCO3- [extracellular]. MAR06108, encoded by SLCO1A2 and SLCO1B3. PMID 14579113, 11076396. MetaNetX MNXR106100. Closed in the default model.
- bilirubin [extracellular] + HCO3- [cytosol] + S-glutathionyl-ethacrynic acid [cytosol] -> bilirubin [cytosol] + HCO3- [extracellular] + S-glutathionyl-ethacrynic acid [extracellular]. MAR06110, encoded by SLCO1A2 and SLCO1B3. PMID 14579113, 11076396. MetaNetX MNXR106102. Closed in the default model.
- serotonin [cytosol] -> serotonin [extracellular]. MAR06243, encoded by SLC22A2 or SLC22A3 or SLC29A4 or SLC22A1. PMID 12883891. MetaNetX MNXR104538. Closed in the default model.
- GSH [cytosol] + HCO3- [cytosol] + serotonin [extracellular] -> GSH [extracellular] + HCO3- [extracellular] + serotonin [cytosol]. MAR06215, encoded by SLCO1A2 and SLCO1B3. PMID 14579113. MetaNetX MNXR106207. Closed in the default model.
- 2 K+ [cytosol] + 2 Na+ [extracellular] + serotonin [extracellular] -> 2 K+ [extracellular] + 2 Na+ [cytosol] + serotonin [cytosol]. MAR06244, encoded by SLC6A4. Closed in the default model.
- Na+ [extracellular] + serotonin [extracellular] -> Na+ [cytosol] + serotonin [cytosol]. MAR09612, no gene assigned. Closed in the default model.
- H+ [extracellular] + serotonin [extracellular] -> H+ [cytosol] + serotonin [cytosol]. Serotonin Transport by Ent4, encoded by SLC29A4. Closed in the default model.
- noradrenaline [cytosol] <-> noradrenaline [extracellular]. MAR06241, encoded by SLC22A2 or SLC22A3 or SLC29A4 or SLC22A1. PMID 12883891. MetaNetX MNXR102019.
- GSH [cytosol] + HCO3- [cytosol] + noradrenaline [extracellular] -> GSH [extracellular] + HCO3- [extracellular] + noradrenaline [cytosol]. MAR06214, encoded by SLCO1A2 and SLCO1B3. PMID 14579113. MetaNetX MNXR106206. Closed in the default model.
- 2 ATP [cytosol] + 2 H2O [cytosol] + 3 noradrenaline [cytosol] -> 2 ADP [cytosol] + 2 H+ [cytosol] + 3 noradrenaline [extracellular] + 2 Pi [cytosol]. MAR07637, encoded by SLC18A1 or SLC18A2. MetaNetX MNXR102017. Closed in the default model.
- 2 Na+ [extracellular] + noradrenaline [extracellular] -> 2 Na+ [cytosol] + noradrenaline [cytosol]. MAR06242, encoded by SLC6A2 or SLC6A3. Closed in the default model.
- ATP [cytosol] + H2O [cytosol] + noradrenaline [cytosol] -> ADP [cytosol] + H+ [cytosol] + noradrenaline [extracellular] + Pi [cytosol]. Secretion of Noradrenaline  via Secretory Vesicle (ATP Driven) (EC 2.7.7.18), encoded by SLC18A1 or SLC18A2. PMID 12827358, 15383652. MetaNetX MNXR102017. Closed in the default model.
- Na+ [extracellular] + noradrenaline [extracellular] -> Na+ [cytosol] + noradrenaline [cytosol]. MAR09615, encoded by SLC6A2 or SLC6A3. Closed in the default model.
- ATP [cytosol] + H2O [cytosol] + prostaglandin E1 [cytosol] -> ADP [cytosol] + H+ [cytosol] + Pi [cytosol] + prostaglandin E1 [extracellular]. MAR08934, encoded by ABCC4. MetaNetX MNXR103200.
- glutathionyl-leukotriene C4 [cytosol] + HCO3- [cytosol] + prostaglandin E1 [extracellular] -> glutathionyl-leukotriene C4 [extracellular] + HCO3- [extracellular] + prostaglandin E1 [cytosol]. MAR06190, encoded by SLCO1B1. PMID 14579113, 11076396. MetaNetX MNXR106181. Closed in the default model.
- HCO3- [cytosol] + prostaglandin E1 [extracellular] + S-glutathionyl-2-4-dinitrobenzene [cytosol] -> HCO3- [extracellular] + prostaglandin E1 [cytosol] + S-glutathionyl-2-4-dinitrobenzene [extracellular]. MAR06191, encoded by SLCO1B1. PMID 14579113, 11076396. MetaNetX MNXR106182. Closed in the default model.
- GSH [cytosol] + HCO3- [cytosol] + prostaglandin E1 [extracellular] -> GSH [extracellular] + HCO3- [extracellular] + prostaglandin E1 [cytosol]. MAR06233, encoded by SLCO2A1. PMID 11076394, 11076396, 14579113. MetaNetX MNXR106225. Closed in the default model.
- prostaglandin E1 [extracellular] -> prostaglandin E1 [cytosol]. MAR06268, encoded by SLCO2A1 or SLCO3A1. PMID 12883891, 12856180, 11023036, 1554704, 18021224, 4553030, 793184, 8725559, 8781017, 12739169. Rhea 50981, 50980; MetaNetX MNXR106247. Closed in the default model.
- HCO3- [cytosol] + prostaglandin E1 [extracellular] -> HCO3- [extracellular] + prostaglandin E1 [cytosol]. MAR08933, encoded by SLCO2A1. MetaNetX MNXR103199. Closed in the default model.
- prostaglandin A2 [cytosol] -> prostaglandin A2 [extracellular]. MAR06260, no gene assigned. PMID 12883891, 12856180, 11023036, 1554704, 18021224, 4553030, 793184, 8725559, 8781017, 12739169. MetaNetX MNXR106239. Closed in the default model.
- glutathionyl-leukotriene C4 [cytosol] + HCO3- [cytosol] + prostaglandin A2 [extracellular] -> glutathionyl-leukotriene C4 [extracellular] + HCO3- [extracellular] + prostaglandin A2 [cytosol]. MAR06166, encoded by SLCO1B1. PMID 14579113, 11076396. MetaNetX MNXR106157. Closed in the default model.
- L-lactate [extracellular] + prostaglandin A2 [cytosol] <-> L-lactate [cytosol] + prostaglandin A2 [extracellular]. Transport of Prostaglandin A2, Lactate Antiport, no gene assigned. PMID 11997326.
- L-lactate [cytosol] + pyruvate [extracellular] -> L-lactate [extracellular] + pyruvate [cytosol]. MAR06018, encoded by SLC16A8 or SLC16A6 or SLC16A7 or SLC16A3 or SLC16A1 or SLC16A4 or SLC16A5. PMID 12739169. MetaNetX MNXR105999. Closed in the default model.
- H+ [extracellular] + L-lactate [extracellular] -> H+ [cytosol] + L-lactate [cytosol]. MAR05998, encoded by SLC16A8 or SLC16A6 or SLC16A7 or SLC16A3 or SLC16A1 or SLC16A4 or SLC16A5. PMID 12739169, 18305372. Closed in the default model.
- acetate [extracellular] + L-lactate [cytosol] -> acetate [cytosol] + L-lactate [extracellular]. MAR06033, encoded by SLC16A8 or SLC16A6 or SLC16A7 or SLC16A3 or SLC16A1 or SLC16A4 or SLC16A5. PMID 12739169. MetaNetX MNXR106014. Closed in the default model.
- acetate [cytosol] + propanoate [extracellular] -> acetate [extracellular] + propanoate [cytosol]. MAR06032, encoded by SLC16A8 or SLC16A6 or SLC16A7 or SLC16A3 or SLC16A1 or SLC16A4 or SLC16A5. PMID 12739169. MetaNetX MNXR106013. Closed in the default model.
- acetate [cytosol] + retinoate [extracellular] <-> acetate [extracellular] + retinoate [cytosol]. MAR06035, encoded by SLC16A8 or SLC16A6 or SLC16A7 or SLC16A3 or SLC16A1 or SLC16A4 or SLC16A5. PMID 12739169. MetaNetX MNXR106016.
- (R)-3-hydroxybutanoate [cytosol] + acetate [extracellular] -> (R)-3-hydroxybutanoate [extracellular] + acetate [cytosol]. MAR06036, encoded by SLC16A8 or SLC16A6 or SLC16A7 or SLC16A3 or SLC16A1 or SLC16A4 or SLC16A5. PMID 12739169. MetaNetX MNXR106017. Closed in the default model.
- acetate [cytosol] + butyrate [extracellular] -> acetate [extracellular] + butyrate [cytosol]. MAR06034, encoded by SLC16A8 or SLC16A6 or SLC16A7 or SLC16A3 or SLC16A1 or SLC16A4 or SLC16A5. PMID 12739169. MetaNetX MNXR106015. Closed in the default model.
- butyrate [cytosol] + retinoate [extracellular] -> butyrate [extracellular] + retinoate [cytosol]. MAR06051, encoded by SLC16A8 or SLC16A6 or SLC16A7 or SLC16A3 or SLC16A1 or SLC16A4 or SLC16A5. PMID 12739169. MetaNetX MNXR106032. Closed in the default model.
- butyrate [extracellular] + L-lactate [cytosol] -> butyrate [cytosol] + L-lactate [extracellular]. MAR06048, encoded by SLC16A8 or SLC16A6 or SLC16A7 or SLC16A3 or SLC16A1 or SLC16A4 or SLC16A5. PMID 12739169. MetaNetX MNXR106029. Closed in the default model.
- butyrate [cytosol] + H+ [cytosol] <-> H+ [mitochondria] + butyrate [mitochondria]. Butyrate Mitochondrial Transport via Proton Symport, Reversible, encoded by SLC16A1. MetaNetX MNXR96353.
- butyrate [extracellular] + H+ [extracellular] <-> butyrate [cytosol] + H+ [cytosol]. Butyrate Transport via Proton Symport, Reversible, encoded by SLC16A1. PMID 10510291, 11827462, 12739169, 7835905, 8476015, 9508842, 9649795, 9824713. MetaNetX MNXR96353.
- 2-hydroxybutyrate [cytosol] + L-lactate [extracellular] -> 2-hydroxybutyrate [extracellular] + L-lactate [cytosol]. MAR06011, encoded by SLC16A8 or SLC16A6 or SLC16A7 or SLC16A3 or SLC16A1 or SLC16A4 or SLC16A5. PMID 12739169. MetaNetX MNXR105992. Closed in the default model.
- formate [extracellular] + L-lactate [cytosol] -> formate [cytosol] + L-lactate [extracellular]. MAR06038, encoded by SLC16A8 or SLC16A6 or SLC16A7 or SLC16A3 or SLC16A1 or SLC16A4 or SLC16A5. PMID 12739169. MetaNetX MNXR106019. Closed in the default model.
- formate [cytosol] + pyruvate [extracellular] <-> formate [extracellular] + pyruvate [cytosol]. MAR06016, encoded by SLC16A8 or SLC16A6 or SLC16A7 or SLC16A3 or SLC16A1 or SLC16A4 or SLC16A5. PMID 12739169. MetaNetX MNXR105997.
- 2-hydroxybutyrate [cytosol] + formate [extracellular] -> 2-hydroxybutyrate [extracellular] + formate [cytosol]. MAR06009, encoded by SLC16A8 or SLC16A6 or SLC16A7 or SLC16A3 or SLC16A1 or SLC16A4 or SLC16A5. PMID 12739169. MetaNetX MNXR105990. Closed in the default model.
- formate [cytosol] + propanoate [extracellular] -> formate [extracellular] + propanoate [cytosol]. MAR06037, encoded by SLC16A8 or SLC16A6 or SLC16A7 or SLC16A3 or SLC16A1 or SLC16A4 or SLC16A5. PMID 12739169. MetaNetX MNXR106018. Closed in the default model.
- (R)-3-hydroxybutanoate [cytosol] + formate [extracellular] -> (R)-3-hydroxybutanoate [extracellular] + formate [cytosol]. MAR06041, encoded by SLC16A8 or SLC16A6 or SLC16A7 or SLC16A3 or SLC16A1 or SLC16A4 or SLC16A5. PMID 12739169. MetaNetX MNXR106022. Closed in the default model.
- formate [cytosol] + retinoate [extracellular] -> formate [extracellular] + retinoate [cytosol]. MAR06040, encoded by SLC16A8 or SLC16A6 or SLC16A7 or SLC16A3 or SLC16A1 or SLC16A4 or SLC16A5. PMID 12739169. MetaNetX MNXR106021. Closed in the default model.
- retinoate [cytosol] -> retinoate [extracellular]. MAR08721, no gene assigned. MetaNetX MNXR103426. Closed in the default model.
- 2-hydroxybutyrate [cytosol] + retinoate [extracellular] -> 2-hydroxybutyrate [extracellular] + retinoate [cytosol]. MAR06013, encoded by SLC16A8 or SLC16A6 or SLC16A7 or SLC16A3 or SLC16A1 or SLC16A4 or SLC16A5. PMID 12739169. MetaNetX MNXR105994. Closed in the default model.
- retinoate [cytosol] -> retinoate [endoplasmic reticulum]. MAR08722, no gene assigned. MetaNetX MNXR103426. Closed in the default model.
- pyruvate [cytosol] + retinoate [extracellular] -> pyruvate [extracellular] + retinoate [cytosol]. MAR06020, encoded by SLC16A8 or SLC16A6 or SLC16A7 or SLC16A3 or SLC16A1 or SLC16A4 or SLC16A5. PMID 12739169. MetaNetX MNXR106001. Closed in the default model.
- H+ [extracellular] + pyruvate [extracellular] -> H+ [cytosol] + pyruvate [cytosol]. MAR04928, encoded by SLC16A8 or SLC16A6 or SLC16A7 or SLC16A3 or SLC16A1 or SLC16A4 or SLC16A5. PMID 12739169, 18305372. Rhea 64721, 64720; MetaNetX MNXR103385. Closed in the default model.
- H+ [cytosol] + pyruvate [cytosol] -> H+ [mitochondria] + pyruvate [mitochondria]. MAR04926, encoded by MPC1 or MPC2 or MPC1L. PMID 12739169, 18305372. MetaNetX MNXR103385.
- acetoacetate [cytosol] + pyruvate [mitochondria] <-> acetoacetate [mitochondria] + pyruvate [cytosol]. MAR05426, no gene assigned. MetaNetX MNXR105475.
- H+ [cytosol] + pyruvate [cytosol] <-> H+ [peroxisome] + pyruvate [peroxisome]. MAR04930, encoded by SLC16A8 or SLC16A6 or SLC16A7 or SLC16A3 or SLC16A1 or SLC16A4 or SLC16A5. PMID 12739169, 18305372. Rhea 64723, 64720; MetaNetX MNXR103385.
- 2-hydroxybutyrate [cytosol] + pyruvate [extracellular] -> 2-hydroxybutyrate [extracellular] + pyruvate [cytosol]. MAR06007, encoded by SLC16A8 or SLC16A6 or SLC16A7 or SLC16A3 or SLC16A1 or SLC16A4 or SLC16A5. PMID 12739169. MetaNetX MNXR105988. Closed in the default model.
- propanoate [cytosol] + pyruvate [extracellular] -> propanoate [extracellular] + pyruvate [cytosol]. MAR06017, encoded by SLC16A8 or SLC16A6 or SLC16A7 or SLC16A3 or SLC16A1 or SLC16A4 or SLC16A5. PMID 12739169. MetaNetX MNXR105998. Closed in the default model.
- 2-hydroxybutyrate [cytosol] + propanoate [extracellular] -> 2-hydroxybutyrate [extracellular] + propanoate [cytosol]. MAR06010, encoded by SLC16A8 or SLC16A6 or SLC16A7 or SLC16A3 or SLC16A1 or SLC16A4 or SLC16A5. PMID 12739169. MetaNetX MNXR105991. Closed in the default model.
- propanoate [cytosol] + retinoate [extracellular] -> propanoate [extracellular] + retinoate [cytosol]. MAR06044, encoded by SLC16A8 or SLC16A6 or SLC16A7 or SLC16A3 or SLC16A1 or SLC16A4 or SLC16A5. PMID 12739169. MetaNetX MNXR106025. Closed in the default model.
- L-lactate [cytosol] + propanoate [extracellular] -> L-lactate [extracellular] + propanoate [cytosol]. MAR06042, encoded by SLC16A8 or SLC16A6 or SLC16A7 or SLC16A3 or SLC16A1 or SLC16A4 or SLC16A5. PMID 12739169. MetaNetX MNXR106023. Closed in the default model.
- (R)-3-hydroxybutanoate [cytosol] + L-lactate [extracellular] -> (R)-3-hydroxybutanoate [extracellular] + L-lactate [cytosol]. MAR06050, encoded by SLC16A8 or SLC16A6 or SLC16A7 or SLC16A3 or SLC16A1 or SLC16A4 or SLC16A5. PMID 12739169. MetaNetX MNXR106031. Closed in the default model.
- L-lactate [cytosol] + retinoate [extracellular] -> L-lactate [extracellular] + retinoate [cytosol]. MAR06049, encoded by SLC16A8 or SLC16A6 or SLC16A7 or SLC16A3 or SLC16A1 or SLC16A4 or SLC16A5. PMID 12739169. MetaNetX MNXR106030. Closed in the default model.
- L-lactate [extracellular] + Na+ [extracellular] -> L-lactate [cytosol] + Na+ [cytosol]. MAR08515, encoded by SLC5A8. Closed in the default model.
- L-lactate [cytosol] + urate [extracellular] -> L-lactate [extracellular] + urate [cytosol]. MAR09622, encoded by SLC22A12. Closed in the default model.
- L-lactate [extracellular] + 15-Keto-Prostaglandin F2A [cytosol] <-> L-lactate [cytosol] + 15-Keto-Prostaglandin F2A [extracellular]. Transport of 15-Keto-Prostaglandin F2A, Lactate Antiport (EC 3.1.1.4), no gene assigned. PMID 11997326.
- H+ [cytosol] + L-lactate [cytosol] <-> H+ [mitochondria] + L-lactate [mitochondria]. MAR05411, encoded by SLC16A1. PMID 12811560, 18305372.
- H+ [cytosol] + L-lactate [cytosol] <-> H+ [peroxisome] + L-lactate [peroxisome]. MAR03007, encoded by SLC16A1. PMID 12739169, 18305372. MetaNetX MNXR101277.
- L-lactate [peroxisome] -> L-lactate [cytosol]. Lactate Transport, no gene assigned. PMID 17173541. MetaNetX MNXR100999. Closed in the default model.
- L-lactate [cytosol] -> L-lactate [mitochondria]. Transport of L-Lactate via Diffusion, Mitochondrial (EC 2.3.1.21), encoded by AQP9. PMID 12096044, 16126913, 9733774. MetaNetX MNXR100999. Closed in the default model.
- 6-oxo-prostaglandin F1alpha [cytosol] + L-lactate [extracellular] <-> L-lactate [cytosol] + 6-oxo-prostaglandin F1alpha [extracellular]. Transport of 6-Oxo-Prostaglandin F1Alpha, Lactate Antiport, no gene assigned. PMID 11997326.
- 15-deoxy-PGD2 [cytosol] + L-lactate [extracellular] <-> L-lactate [cytosol] + 15-deoxy-PGD2 [extracellular]. Transport of 15-Deoxy-Pgd2, Antiport with Lactate, no gene assigned. PMID 11997326.
- L-lactate [extracellular] + prostaglandin J2 [cytosol] -> L-lactate [cytosol] + prostaglandin J2 [extracellular]. Transport of Prostaglandin J2, Lactate Antiport, no gene assigned. PMID 11997326. Closed in the default model.
- prostaglandin J2 [cytosol] <-> prostaglandin J2 [extracellular]. Transport of Prostaglandin J2, Diffusion, no gene assigned.
- L-lactate [extracellular] + prostaglandin E3 [cytosol] -> L-lactate [cytosol] + prostaglandin E3 [extracellular]. Transport of Prostaglandin E3, Lactate Antiport, no gene assigned. PMID 11997326. Closed in the default model.
- glutathionyl-leukotriene C4 [cytosol] + HCO3- [cytosol] + prostaglandin E3 [extracellular] -> glutathionyl-leukotriene C4 [extracellular] + HCO3- [extracellular] + prostaglandin E3 [cytosol]. MAR06193, encoded by SLCO1B1. PMID 14579113, 11076396. MetaNetX MNXR106184. Closed in the default model.
- prostaglandin E3 [cytosol] -> prostaglandin E3 [extracellular]. MAR06269, no gene assigned. PMID 12883891, 12856180, 11023036, 1554704, 18021224, 4553030, 793184, 8725559, 8781017, 12739169. MetaNetX MNXR106248. Closed in the default model.
- HCO3- [cytosol] + prostaglandin E3 [extracellular] + S-glutathionyl-2-4-dinitrobenzene [cytosol] -> HCO3- [extracellular] + prostaglandin E3 [cytosol] + S-glutathionyl-2-4-dinitrobenzene [extracellular]. MAR06194, encoded by SLCO1B1. PMID 14579113, 11076396. MetaNetX MNXR106185. Closed in the default model.
- prostaglandin E3 [nucleus] <-> prostaglandin E3 [cytosol]. Transport of Prostaglandin E3, Intracellular, no gene assigned.
- HCO3- [cytosol] + prostaglandin E3 [extracellular] + S-glutathionyl-ethacrynic acid [cytosol] -> HCO3- [extracellular] + prostaglandin E3 [cytosol] + S-glutathionyl-ethacrynic acid [extracellular]. MAR06195, encoded by SLCO1B1. PMID 14579113, 11076396. MetaNetX MNXR106186. Closed in the default model.
- GSH [cytosol] + HCO3- [cytosol] + prostaglandin E3 [extracellular] -> GSH [extracellular] + HCO3- [extracellular] + prostaglandin E3 [cytosol]. MAR06234, encoded by SLCO2A1. PMID 11076394, 11076396, 14579113. MetaNetX MNXR106226. Closed in the default model.
- ATP [cytosol] + H2O [cytosol] + urate [cytosol] -> ADP [cytosol] + H+ [cytosol] + Pi [cytosol] + urate [extracellular]. MAR05446, encoded by ABCC4. PMID 16586096. Rhea 16462, 16461; MetaNetX MNXR105504.
- urate [extracellular] -> urate [cytosol]. MAR09198, encoded by SLC2A9. Rhea 60369, 60368. Closed in the default model.
- propanoate [cytosol] -> propanoate [mitochondria]. Propionate Transport, Diffusion, no gene assigned. PMID 8135845. MetaNetX MNXR103094. Closed in the default model.
- Na+ [extracellular] + propanoate [extracellular] <-> Na+ [cytosol] + propanoate [cytosol]. Propionate Transport by Smct1, encoded by SLC5A8.
- (R)-3-hydroxybutanoate [cytosol] + propanoate [extracellular] -> (R)-3-hydroxybutanoate [extracellular] + propanoate [cytosol]. MAR06045, encoded by SLC16A8 or SLC16A6 or SLC16A7 or SLC16A3 or SLC16A1 or SLC16A4 or SLC16A5. PMID 12739169. MetaNetX MNXR106026. Closed in the default model.
- propanoate [extracellular] -> propanoate [cytosol]. Propionate Transport, Diffusion, no gene assigned. PMID 8135845. MetaNetX MNXR103094. Closed in the default model.
- Na+ [extracellular] + pyruvate [extracellular] -> Na+ [cytosol] + pyruvate [cytosol]. Pyruvate Transport by Smct1, encoded by SLC5A8. Closed in the default model.
- (R)-3-hydroxybutanoate [cytosol] + retinoate [extracellular] -> (R)-3-hydroxybutanoate [extracellular] + retinoate [cytosol]. MAR06053, encoded by SLC16A8 or SLC16A6 or SLC16A7 or SLC16A3 or SLC16A1 or SLC16A4 or SLC16A5. PMID 12739169. MetaNetX MNXR106034. Closed in the default model.
- chloride [extracellular] + 2 formate [cytosol] -> chloride [cytosol] + 2 formate [extracellular]. MAR06529, encoded by SLC26A4. Closed in the default model.
- 2 chloride [extracellular] + formate [cytosol] -> 2 chloride [cytosol] + formate [extracellular]. MAR08670, encoded by SLC26A6. MetaNetX MNXR96763. Closed in the default model.
- formate [cytosol] -> formate [mitochondria]. MAR04944, encoded by SLC19A1. PMID 11300510, 16171773, 18288723, 3768436, 911815. Rhea 29682, 29679; MetaNetX MNXR99620. Closed in the default model.
- formate [cytosol] <-> formate [nucleus]. MAR08871, no gene assigned. Rhea 29682, 29679; MetaNetX MNXR99625.
- formate [cytosol] <-> formate [endoplasmic reticulum]. MAR04942, encoded by SLC19A1. PMID 11300510, 16171773, 18288723, 3768436, 911815. Rhea 29682, 29679; MetaNetX MNXR99620.
- (R)-3-hydroxybutanoate [cytosol] + butyrate [extracellular] -> (R)-3-hydroxybutanoate [extracellular] + butyrate [cytosol]. MAR06052, encoded by SLC16A8 or SLC16A6 or SLC16A7 or SLC16A3 or SLC16A1 or SLC16A4 or SLC16A5. PMID 12739169. MetaNetX MNXR106033. Closed in the default model.
- butyrate [extracellular] + Na+ [extracellular] -> butyrate [cytosol] + Na+ [cytosol]. Butyrate Transport by Smct1, encoded by SLC5A8. Closed in the default model.
- acetate [cytosol] <-> acetate [mitochondria]. MAR05292, encoded by SLC16A12 or SLC16A9 or SLC16A13. PMID 11004451, 911815. Rhea 27817, 27814; MetaNetX MNXR95429.
- acetate [peroxisome] <-> acetate [cytosol]. MAR09679, no gene assigned. Rhea 27817, 27814.
- acetate [cytosol] <-> acetate [Golgi apparatus]. MAR08496, encoded by SLC16A12 or SLC16A9 or SLC16A13. Rhea 27817, 27814; MetaNetX MNXR95431.
- acetate [cytosol] + H+ [cytosol] -> acetate [mitochondria] + H+ [mitochondria]. Acetate Mitochondrial Transport via Proton Symport (EC 2.1.1.4), no gene assigned. PMID 10198029, 15755952. MetaNetX MNXR95429. Closed in the default model.
- HCO3- [cytosol] + prostaglandin A2 [extracellular] + S-glutathionyl-ethacrynic acid [cytosol] -> HCO3- [extracellular] + prostaglandin A2 [cytosol] + S-glutathionyl-ethacrynic acid [extracellular]. MAR06168, encoded by SLCO1B1. PMID 14579113, 11076396. MetaNetX MNXR106159. Closed in the default model.
- GSH [cytosol] + HCO3- [cytosol] + prostaglandin A2 [extracellular] -> GSH [extracellular] + HCO3- [extracellular] + prostaglandin A2 [cytosol]. MAR06225, encoded by SLCO2A1. PMID 11076394, 11076396, 14579113. MetaNetX MNXR106217. Closed in the default model.
- bilirubin-monoglucuronoside [extracellular] + HCO3- [cytosol] -> bilirubin-monoglucuronoside [cytosol] + HCO3- [extracellular]. MAR08632, encoded by SLCO1B3 or SLCO1B1. MetaNetX MNXR96255. Closed in the default model.
- leukotriene B4 [cytosol] -> leukotriene B4 [extracellular]. MAR06255, encoded by SLC22A10. PMID 12883891, 12856180, 11023036, 1554704, 18021224, 4553030, 793184, 8725559, 8781017, 12739169. Closed in the default model.
- glutathionyl-leukotriene C4 [cytosol] + HCO3- [cytosol] + leukotriene B4 [extracellular] -> glutathionyl-leukotriene C4 [extracellular] + HCO3- [extracellular] + leukotriene B4 [cytosol]. MAR06151, encoded by SLCO1B1. PMID 14579113, 11076396. MetaNetX MNXR106142. Closed in the default model.
- leukotriene B4 [cytosol] <-> leukotriene B4 [peroxisome]. MAR01104, no gene assigned.
- leukotriene B4 [cytosol] <-> leukotriene B4 [endoplasmic reticulum]. MAR08915, no gene assigned. MetaNetX MNXR101045.
- HCO3- [cytosol] + leukotriene B4 [extracellular] + S-glutathionyl-2-4-dinitrobenzene [cytosol] -> HCO3- [extracellular] + leukotriene B4 [cytosol] + S-glutathionyl-2-4-dinitrobenzene [extracellular]. MAR06152, encoded by SLCO1B1. PMID 14579113, 11076396. MetaNetX MNXR106143. Closed in the default model.